Vibrio natriegens (jmcamza/biotech-strains-gems): Valine, leucine, and isoleucine metabolism
Organism: Vibrio natriegens
20 reactions and 19 genes.
The model file names no subsystems; reactions are grouped by the subsystem or pathway that their identifiers have in BiGG, VMH, KEGG or MetaCyc, so a group may be only a fragment of its pathway.

- H2O + (S)-3-Hydroxyisobutyryl-CoA => CoA + H+ + 3-Hydroxy-2-methylpropanoate in the cytosol. 3-hydroxyisobutyryl-CoA hydrolase (EC 3.1.2.4), no gene assigned.
- NAD+ + 3-Hydroxy-2-methylpropanoate => H+ + NADH + (S)-Methylmalonate semialdehyde in the cytosol. 3-hydroxyisobutyrate dehydrogenase (EC 1.1.1.35), encoded by WP_014233917.1 or WP_020333790.1.
- O2 + 2 Isobutyryl-CoA => 2 H2O + 2 2-Methylprop-2-enoyl-CoA in the cytosol. Acyl CoA dehydrogenase  isobutyryl CoA (EC 1.3.99.2), encoded by WP_014233975.1.
- (R)-2,3-Dihydroxy-3-methylbutanoate => 3-Methyl-2-oxobutanoate + H2O in the cytosol. Dihydroxy-acid dehydratase (2,3-dihydroxy-3-methylbutanoate) (EC 4.2.1.9), encoded by WP_014234613.1 or WP_020333559.1.
- 3-Methyl-2-oxobutanoate + Acetyl-CoA + H2O => 3-Carboxy-3-hydroxy-4-methylpentanoate + CoA + H+ in the cytosol. 2-isopropylmalate synthase (EC 2.3.3.13), encoded by WP_014230726.1.
- 2-Isopropylmaleate + H2O <=> 3-Carboxy-3-hydroxy-4-methylpentanoate in the cytosol. 2-isopropylmalate hydratase (EC 4.2.1.33), encoded by WP_014230723.1 and WP_014230724.1.
- 2-Oxoglutarate + L-Valine <=> 3-Methyl-2-oxobutanoate + L-Glutamate in the cytosol. Valine transaminase (EC 2.6.1.6), encoded by WP_014234314.1.
- 3-Methyl-2-oxobutanoate + L-Alanine => Pyruvate + L-Valine in the cytosol. Valine-pyruvate aminotransferase (EC 2.6.1.66), encoded by WP_020333580.1.
- 2-Oxobutanoate + H+ + Pyruvate => (S)-2-Aceto-2-hydroxybutanoate + CO2 in the cytosol. 2-aceto-2-hydroxybutanoate synthase (EC 2.2.1.6), encoded by (WP_014230733.1 and WP_020335849.1) or (WP_014233403.1 and WP_020333557.1).
- (S)-2-Aceto-2-hydroxybutanoate + H+ + NADPH <=> (R)-2,3-Dihydroxy-3-methylpentanoate + NADP+ in the cytosol. Ketol-acid reductoisomerase (2-Acetolactate) (EC 1.1.1.86), encoded by WP_014230444.1.
- (R)-2,3-Dihydroxy-3-methylpentanoate => (S)-3-Methyl-2-oxopentanoate + H2O in the cytosol. Dihydroxy-acid dehydratase (2,3-dihydroxy-3-methylpentanoate) (EC 4.2.1.9), encoded by WP_014234613.1 or WP_020333559.1.
- 2-Oxoglutarate + L-Isoleucine <=> (S)-3-Methyl-2-oxopentanoate + L-Glutamate in the cytosol. Isoleucine transaminase (EC 2.6.1.42), encoded by WP_014234314.1.
- 2-Oxoglutarate + L-Leucine <=> 4-Methyl-2-oxopentanoate + L-Glutamate in the cytosol. Leucine transaminase (EC 2.6.1.67), encoded by WP_014234314.1.
- 4-Methyl-2-oxopentanoate + L-Glutamate => 2-Oxoglutarate + L-Leucine in the cytosol. Leucine transaminase (irreversible) (EC 2.6.1.67), encoded by WP_081281074.1.
- H+ + 2 Pyruvate => (S)-2-Acetolactate + CO2 in the cytosol. Acetolactate synthase (EC 2.2.1.6), encoded by (WP_014230733.1 and WP_020335849.1) or (WP_014233403.1 and WP_020333557.1).
- (R)-2,3-Dihydroxy-3-methylbutanoate + NADP+ <=> (S)-2-Acetolactate + H+ + NADPH in the cytosol. Ketol-acid reductoisomerase (2,3-dihydroxy-3-methylbutanoate) (EC 1.1.1.86), encoded by WP_014230444.1.
- 3-Carboxy-2-hydroxy-4-methylpentanoate + NAD+ => 3-Carboxy-4-methyl-2-oxopentanoate + H+ + NADH in the cytosol. 3-isopropylmalate dehydrogenase (EC 1.1.1.85), encoded by WP_020335844.1.
- 3-Carboxy-4-methyl-2-oxopentanoate + H+ => 4-Methyl-2-oxopentanoate + CO2 in the cytosol. 2-Oxo-4-methyl-3-carboxypentanoate decarboxylation (EC 1.1.1.85), encoded by WP_020335844.1 (can also be spontaneous).
- 3-Carboxy-2-hydroxy-4-methylpentanoate <=> 2-Isopropylmaleate + H2O in the cytosol. 3-isopropylmalate dehydratase (EC 4.2.1.33), encoded by WP_014230723.1 and WP_014230724.1.
- L-Threonine => 2-Oxobutanoate + Ammonium in the cytosol. L-threonine deaminase (EC 4.3.1.19), encoded by WP_014232352.1 or WP_014233405.1.

Genes: WP_014230733.1, WP_020335849.1, WP_014233403.1, WP_020333557.1, WP_014233975.1, WP_014234613.1, WP_020333559.1, WP_014233917.1, WP_020333790.1, WP_014234314.1, WP_020335844.1, WP_014230723.1, WP_014230724.1, WP_014230726.1, WP_014230444.1, WP_081281074.1, WP_014232352.1, WP_014233405.1, WP_020333580.1